One subsystem of AGORA 1.03 Pseudomonas alcaliphila 34, a genome-scale metabolic model of Pseudomonas alcaliphila 34: 12 reactions and 20 genes.

1. Carbamoyl-Phosphate Synthase (Glutamine-Hydrolysing), EC 6.3.5.5
   2 ATP + L-glutamine + H2O + Bicarbonate → 2 ADP + Carbamoyl phosphate + L-glutamate(1-) + 2 H+ + phosphate  (cytosol)
   Genes: 1248438.3.peg.607 or 1248438.3.peg.608

2. aspartate carbamoyltransferase, EC 2.1.3.2
   L-aspartate(1-) + Carbamoyl phosphate → N-Carbamoyl-L-aspartate + H+ + phosphate  (cytosol)
   Genes: 1248438.3.peg.3934

3. Dihydroorotase, EC 3.5.2.3
   (S)-dihydroorotate + H2O ⇌ N-Carbamoyl-L-aspartate + H+  (cytosol)
   Genes: 1248438.3.peg.3300 or 1248438.3.peg.3933

4. CTP Synthase (Glutamine), EC 6.3.4.2
   ATP + L-glutamine + H2O + UTP → ADP + CTP + L-glutamate(1-) + 2 H+ + phosphate  (cytosol)
   Genes: 1248438.3.peg.16 or 1248438.3.peg.2954

5. dihydoorotic acid dehydrogenase (quinone8)
   (S)-dihydroorotate + Ubiquinone-8 → Orotate + Ubiquinol-8  (cytosol)
   Genes: g.25866.CDS.4266

6. Orotidine-5-phosphate pyrophosphate phosphoribosyltransferase
   Orotate + 5-Phospho-alpha-D-ribose 1-diphosphate → Orotidine 5-phosphate + Diphosphate  (cytosol)
   Genes: 1248438.3.peg.1404

7. Orotidine-5-Phosphate Decarboxylase, EC 4.1.1.23
   H+ + Orotidine 5-phosphate → CO2 + UMP  (cytosol)
   Genes: 1248438.3.peg.2711

8. dihydroorotic acid (menaquinone-8)
   (S)-dihydroorotate + Menaquinone 8 → Menaquinol 8 + Orotate  (cytosol)
   Genes: g.25866.CDS.4266

9. Fumarate dependent DHORD, EC 1.3.98.1
   (S)-dihydroorotate + Fumarate → Orotate + Succinate  (cytosol)
   Genes: 1248438.3.peg.4885

10. thymidine kinase GTPThymidine
   GTP + Thymidine → dTMP + GDP + H+  (cytosol)

11. Uridine Kinase (ATP:Uridine), EC 2.7.1.213, 2.7.1.48
   ATP + Uridine → ADP + H+ + UMP  (cytosol)

12. yUMP synthetase
   alpha-D-Ribose 5-phosphate + uracil ⇌ H2O + Pseudouridine 5-phosphate  (cytosol)
   Genes: (g.25866.CDS.832 and (g.25866.CDS.2490 or g.25866.CDS.2278)) or (g.25866.CDS.2872 and g.25866.CDS.3635 and g.25866.CDS.3342 and g.25866.CDS.3196 and g.25866.CDS.3353 and g.25866.CDS.45)

Subsystem: Pyrimidine synthesis